SR (SysBioChalmers/EnzymeConstrained_humanModels): Beta oxidation of even-chain fatty acids (peroxisomal)
Organism: Homo sapiens
37 reactions and 8 genes.

reaction | equation | compartment | EC | gene rule | PMID
HMR_3053: HMR 3053 | 12,15,18,21-tetracosatetraenoyl-CoA + 11 CoA + 11 H2O + 11 NAD+ + 7 O2 => 12 acetyl-CoA + 11 H+ + 7 H2O2 + 11 NADH | peroxisome | - | - | -
HMR_3057: Acyl Coenzyme A Oxidase | hexacosanoyl-CoA + O2 => (2E)-hexacosenoyl-CoA + H2O2 | peroxisome | 1.3.3.6 | ACOX3 or ACOX1 | 7876265, 17458872
HMR_3058: Enoyl Coenzyme A Hydratase | (2E)-hexacosenoyl-CoA + H2O => 3-hydroxyhexacosanoyl-CoA | peroxisome | 4.2.1.17 | HADHA and EHHADH and ECI1 and ECI2 | 16385454, 8902629, 9089413
HMR_3059: 3-Hydroxyacyl Coenzyme A Dehydrogenase | 3-hydroxyhexacosanoyl-CoA + NAD+ => 3-oxohexacosanoyl-CoA + H+ + NADH | peroxisome | 1.1.1.35, 1.1.1.211 | ACAA1 and EHHADH and HSD17B4 | 16385454, 8902629, 9089413
HMR_3062: Acyl Coenzyme A Oxidase | O2 + tetracosanoyl-CoA => (2E)-tetracosenoyl-CoA + H2O2 | peroxisome | 1.3.3.6 | ACOX3 or ACOX1 | -
HMR_3063: Enoyl Coenzyme A Hydratase | (2E)-tetracosenoyl-CoA + H2O => 3-hydroxytetracosanoyl-CoA | peroxisome | 4.2.1.17 | HADHA and EHHADH and ECI1 and ECI2 | -
HMR_3064: 3-Hydroxyacyl Coenzyme A Dehydrogenase | 3-hydroxytetracosanoyl-CoA + NAD+ => 3-oxotetracosanoyl-CoA + H+ + NADH | peroxisome | 1.1.1.35, 1.1.1.211 | ACAA1 and EHHADH and HSD17B4 | -
HMR_3066: Acyl Coenzyme A Oxidase | docosanoyl-CoA + O2 => (2E)-docosenoyl-CoA + H2O2 | peroxisome | 1.3.3.6 | ACOX3 or ACOX1 | -
HMR_3067: Enoyl Coenzyme A Hydratase | (2E)-docosenoyl-CoA + H2O => 3-hydroxydocosanoyl-CoA | peroxisome | 4.2.1.17 | HADHA and EHHADH and ECI1 and ECI2 | -
HMR_3068: 3-Hydroxyacyl Coenzyme A Dehydrogenase | 3-hydroxydocosanoyl-CoA + NAD+ => 3-oxodocosanoyl-CoA + H+ + NADH | peroxisome | 1.1.1.35, 1.1.1.211 | ACAA1 and EHHADH and HSD17B4 | -
HMR_3070: Acyl Coenzyme A Oxidase | eicosanoyl-CoA + O2 => (2E)-eicosenoyl-CoA + H2O2 | peroxisome | 1.3.3.6 | ACOX3 or ACOX1 | -
HMR_3071: Enoyl Coenzyme A Hydratase | (2E)-eicosenoyl-CoA + H2O => 3-hydroxyeicosanoyl-CoA | peroxisome | 4.2.1.17 | HADHA and EHHADH and ECI1 and ECI2 | -
HMR_3072: 3-Hydroxyacyl Coenzyme A Dehydrogenase | 3-hydroxyeicosanoyl-CoA + NAD+ => 3-oxoeicosanoyl-CoA + H+ + NADH | peroxisome | 1.1.1.35, 1.1.1.211 | ACAA1 and EHHADH and HSD17B4 | -
HMR_3074 | O2 + stearoyl-CoA => (2E)-octadecenoyl-CoA + H2O2 | peroxisome | 1.3.3.6 | ACOX3 or ACOX1 | -
HMR_3075: Enoyl Coenzyme A Hydratase | (2E)-octadecenoyl-CoA + H2O => 3-hydroxyoctadecanoyl-CoA | peroxisome | 4.2.1.17 | HADHA and EHHADH and ECI1 and ECI2 | -
HMR_3076: 3-Hydroxyacyl Coenzyme A Dehydrogenase | 3-hydroxyoctadecanoyl-CoA + NAD+ => 3-oxooctadecanoyl-CoA + H+ + NADH | peroxisome | 1.1.1.35, 1.1.1.211 | ACAA1 and EHHADH and HSD17B4 | -
HMR_3078 | O2 + palmitoyl-CoA => (2E)-hexadecenoyl-CoA + H2O2 | peroxisome | 1.3.3.6 | ACOX3 or ACOX1 | 17603022, 6240978, 7876265
HMR_3079 | (2E)-hexadecenoyl-CoA + H2O => (S)-3-hydroxyhexadecanoyl-CoA | peroxisome | 4.2.1.17 | HADHA and EHHADH and ECI1 and ECI2 | 8012501, 8188243
HMR_3080 | (S)-3-hydroxyhexadecanoyl-CoA + NAD+ => 3-oxopalmitoyl-CoA + H+ + NADH | peroxisome | 1.1.1.35, 1.1.1.211 | ACAA1 and EHHADH and HSD17B4 | 10231530, 10329704, 1550553, 1651711, 7150615, 8188243, 8687463, 9553139
HMR_3082 | myristoyl-CoA + O2 => (2E)-tetradecenoyl-CoA + H2O2 | peroxisome | 1.3.3.6 | ACOX3 or ACOX1 | 17603022, 6240978, 7876265
HMR_3083 | (2E)-tetradecenoyl-CoA + H2O => (S)-3-hydroxytetradecanoyl-CoA | peroxisome | 4.2.1.17 | HADHA and EHHADH and ECI1 and ECI2 | 8012501, 8188243
HMR_3084 | (S)-3-hydroxytetradecanoyl-CoA + NAD+ => 3-oxotetradecanoyl-CoA + H+ + NADH | peroxisome | 1.1.1.35, 1.1.1.211 | ACAA1 and EHHADH and HSD17B4 | 10231530, 10329704, 1550553, 1651711, 7150615, 8188243, 8687463, 9553139
HMR_3086 | lauroyl-CoA + O2 => (2E)-dodecenoyl-CoA + H2O2 | peroxisome | 1.3.3.6 | ACOX3 or ACOX1 | 17603022, 6240978, 7876265
HMR_3087 | (2E)-dodecenoyl-CoA + H2O => (S)-3-hydroxydodecanoyl-CoA | peroxisome | 4.2.1.17 | HADHA and EHHADH and ECI1 and ECI2 | 8012501, 8188243
HMR_3088 | (S)-3-hydroxydodecanoyl-CoA + NAD+ => 3-oxododecanoyl-CoA + H+ + NADH | peroxisome | 1.1.1.35, 1.1.1.211 | ACAA1 and EHHADH and HSD17B4 | 10231530, 10329704, 1550553, 1651711, 7150615, 8188243, 8687463, 9553139
HMR_3090 | decanoyl-CoA + O2 => (2E)-decenoyl-CoA + H2O2 | peroxisome | 1.3.3.6 | ACOX3 or ACOX1 | 17603022, 6240978, 7876265
HMR_3091 | (2E)-decenoyl-CoA + H2O => (S)-hydroxydecanoyl-CoA | peroxisome | 4.2.1.17 | HADHA and EHHADH and ECI1 and ECI2 | 8012501, 8188243
HMR_3092 | (S)-hydroxydecanoyl-CoA + NAD+ => 3-oxodecanoyl-CoA + H+ + NADH | peroxisome | 1.1.1.35, 1.1.1.211 | ACAA1 and EHHADH and HSD17B4 | 10231530, 10329704, 1550553, 1651711, 7150615, 8188243, 8687463, 9553139
HMR_3094: Acyl Coenzyme A Oxidase | O2 + octanoyl-CoA => (2E)-octenoyl-CoA + H2O2 | peroxisome | 1.3.3.6 | ACOX3 or ACOX1 | 13295225, 3597357
HMR_3095: Enoyl Coenzyme A Hydratase | (2E)-octenoyl-CoA + H2O => (S)-hydroxyoctanoyl-CoA | peroxisome | 4.2.1.17 | HADHA and EHHADH and ECI1 and ECI2 | 8012501, 8188243, 13295248
HMR_3096: 3-Hydroxyacyl Coenzyme A Dehydrogenase | (S)-hydroxyoctanoyl-CoA + NAD+ => 3-oxooctanoyl-CoA + H+ + NADH | peroxisome | 1.1.1.35, 1.1.1.211 | ACAA1 and EHHADH and HSD17B4 | 10231530, 10329704, 1550553, 1651711, 7150615, 8188243, 8687463, 9553139
HMR_3098: Acyl Coenzyme A Oxidase | hexanoyl-CoA + O2 => (2E)-hexenoyl-CoA + H2O2 | peroxisome | 1.3.3.6 | ACOX3 or ACOX1 | 13295225, 3597357
HMR_3099: Enoyl Coenzyme A Hydratase | (2E)-hexenoyl-CoA + H2O => (S)-hydroxyhexanoyl-CoA | peroxisome | 4.2.1.17 | HADHA and EHHADH and ECI1 and ECI2 | 8012501, 8188243
HMR_3100: 3-Hydroxyacyl Coenzyme A Dehydrogenase | (S)-hydroxyhexanoyl-CoA + NAD+ => 3-oxohexanoyl-CoA + H+ + NADH | peroxisome | 1.1.1.35, 1.1.1.211 | ACAA1 and EHHADH and HSD17B4 | 10231530, 10329704, 1550553, 1651711, 7150615, 8188243, 8687463, 9553139
HMR_3102: Acyl Coenzyme A Oxidase | butyryl-CoA + O2 => crotonyl-CoA + H2O2 | peroxisome | 1.3.3.6 | ACOX3 or ACOX1 | 13295225, 3597357
HMR_3103 | crotonyl-CoA + H2O => (S)-3-hydroxybutyryl-CoA | peroxisome | 4.2.1.17 | HADHA and EHHADH and ECI1 and ECI2 | 1735445, 8012501, 8188243, 13295248
HMR_3104 | (S)-3-hydroxybutyryl-CoA + NAD+ => acetoacetyl-CoA + H+ + NADH | peroxisome | 1.1.1.35, 1.1.1.211 | ACAA1 and EHHADH and HSD17B4 | 10231530, 10329704, 1651711, 1735445, 6773478, 7150615, 8188243, 8687463, 9553139